Cardiolipin Biosynthesis CL(18:0/18:1(11Z)/18:1(11Z)/18:2(9Z,12Z)) (SMP0093585, PW094606)

Organism: Rattus norvegicus
Category: Metabolite Pathway / Metabolic

Summary:
Cardiolipin (CL) is an important component of the inner mitochondrial membrane where it constitutes about 20% of the total lipid composition. It is essential for the optimal function of numerous enzymes that are involved in mitochondrial energy metabolism (Wikipedia). Cardiolipin biosynthesis occurs mainly in the mitochondria, but there also exists an alternative synthesis route for CDP-diacylglycerol that takes place in the endoplasmic reticulum. This second route may supplement this pathway. All membrane-localized enzymes are coloured dark green in the image. First, dihydroxyacetone phosphate (or glycerone phosphate) from glycolysis is used by the cytosolic enzyme glycerol-3-phosphate dehydrogenase [NAD(+)] to synthesize sn-glycerol 3-phosphate. Second, the mitochondrial outer membrane enzyme glycerol-3-phosphate acyltransferase esterifies an acyl-group to the sn-1 position of sn-glycerol 3-phosphate to form 1-acyl-sn-glycerol 3-phosphate (lysophosphatidic acid or LPA). Third, the enzyme 1-acyl-sn-glycerol-3-phosphate acyltransferase converts LPA into phosphatidic acid (PA or 1,2-diacyl-sn-glycerol 3-phosphate) by esterifying an acyl-group to the sn-2 position of the glycerol backbone. PA is then transferred to the inner mitochondrial membrane to continue cardiolipin synthesis. Fourth, magnesium-dependent phosphatidate cytidylyltransferase catalyzes the conversion of PA into CDP-diacylglycerol. Fifth, CDP-diacylglycerol--glycerol-3-phosphate 3-phosphatidyltransferase synthesizes phosphatidylglycerophosphate (PGP). Sixth, phosphatidylglycerophosphatase and protein-tyrosine phosphatase dephosphorylates PGP to form phosphatidylglycerol (PG). Last, cardiolipin synthase catalyzes the synthesis of cardiolipin by transferring a phosphatidyl group from a second CDP-diacylglycerol to PG. It requires a divalent metal cation cofactor.

Proteins:
Phosphatidate cytidylyltransferase (Cds2, G3V8W2); Phosphatidylglycerophosphatase and protein-tyrosine phosphatase 1 (Ptpmt1, G3V7B6); CDP-diacylglycerol--glycerol-3-phosphate 3-phosphatidyltransferase (Pgs1, D4A5W8); Cardiolipin synthase (CMP-forming) (Crls1, Q5U2V5); Glycerol-3-phosphate dehydrogenase [NAD(+)] (Gpd1l, D3ZAP9); Glycerol-3-phosphate acyltransferase 2, mitochondrial (Gpat2, D3ZI76); 1-acylglycerol-3-phosphate O-acyltransferase 1

Metabolites:
CDP-DG(18:0/18:1(11Z)); CDP-DG(18:1(11Z)/18:2(9Z,12Z)); CL(18:0/18:1(11Z)/18:1(11Z)/18:2(9Z,12Z)); Coenzyme A; Cytidine monophosphate; Cytidine triphosphate; Dihydroxyacetone phosphate; Glycerol 3-phosphate; Hydrogen Ion; LPA(18:0/0:0); NAD; NADH; PA(18:0/18:1(11Z)); PG(18:0/18:1(11Z)); PGP(18:0/18:1(11Z)); Phosphate; Pyrophosphate; Stearoyl-CoA; Water; cis-Vaccenoyl-CoA

Reactions:
1. NADH + Dihydroxyacetone phosphate + Hydrogen Ion => NAD + Glycerol 3-phosphate; enzyme: Glycerol-3-phosphate dehydrogenase [NAD(+)], cytoplasmic (Gpd1l)
2. Stearoyl-CoA + Glycerol 3-phosphate => Coenzyme A + LPA(18:0/0:0); enzyme: Glycerol-3-phosphate acyltransferase 2, mitochondrial (Gpat2)
3. LPA(18:0/0:0) + cis-Vaccenoyl-CoA => Coenzyme A + PA(18:0/18:1(11Z)); enzyme: 1-acylglycerol-3-phosphate O-acyltransferase 1
4. Transport: PA(18:0/18:1(11Z)) [Mitochondrial Outer Membrane] => PA(18:0/18:1(11Z)) [Mitochondrial Inner Membrane]
5. Cytidine triphosphate + PA(18:0/18:1(11Z)) => CDP-DG(18:0/18:1(11Z)) + Pyrophosphate; enzyme: Phosphatidate cytidylyltransferase (Cds2); EC 2.7.7.41
6. CDP-DG(18:0/18:1(11Z)) + Glycerol 3-phosphate => Cytidine monophosphate + PGP(18:0/18:1(11Z)); enzyme: CDP-diacylglycerol--glycerol-3-phosphate 3-phosphatidyltransferase (Pgs1); EC 2.7.8.5
7. Water + PGP(18:0/18:1(11Z)) => PG(18:0/18:1(11Z)) + Phosphate; enzyme: Phosphatidylglycerophosphatase and protein-tyrosine phosphatase 1 (Ptpmt1)
8. PG(18:0/18:1(11Z)) + CDP-DG(18:1(11Z)/18:2(9Z,12Z)) => Cytidine monophosphate + CL(18:0/18:1(11Z)/18:1(11Z)/18:2(9Z,12Z)); enzyme: Cardiolipin synthase (CMP-forming) (Crls1)

Linked pathways:
Glycolysis via Dihydroxyacetone phosphate

References:
PMID 15057822, PMID 22673903, PMID 15489334, PMID 15632090